blankName (saracardoso/Metabolic_Models): Pyrimidine metabolism
Organism: Homo sapiens
73 reactions and 75 genes.

1. MAR04030, EC 2.7.4.6
   ADP + CTP <-> ATP + CDP  (mitochondria)
   Genes: NME1-NME2 or NME3 or NME4 or NME5 or NME7 or NME6 or NME1 or NME2
   Evidence: PMID 132087

2. MAR04670, EC 2.7.4.6
   ADP + dCTP -> ATP + dCDP  (cytosol)
   Genes: NME1-NME2 or NME3 or NME4 or NME5 or NME7 or NME6 or NME1 or NME2
   Evidence: PMID 11768308, 2546816, 2832402 Closed in the default model.

3. MAR04512, EC 2.7.4.14
   ADP + dCDP <-> ATP + dCMP  (cytosol)
   Genes: CMPK1
   Evidence: PMID 10462544, 11912132

4. MAR04510, EC 3.1.3.5
   dCMP + H2O -> deoxycytidine + Pi  (cytosol)
   Genes: ACP3 or NT5C2 or NT5C1A or NT5C3A or NT5C or NT5E or NT5C3B or RBAK or NT5C1B or NT5M or NT5C1B-RDH14
   Evidence: PMID 11690631, 17405878, 6284244, 7999131 Closed in the default model.

5. MAR04513, EC 2.7.1.74
   ATP + deoxycytidine -> ADP + dCMP + H+  (cytosol)
   Genes: DCK
   Evidence: PMID 12036920, 1657002, 213049, 8399394, 9342341, 9593124

6. MAR04514, EC 3.5.4.14
   deoxycytidine + H2O -> deoxyuridine + NH3  (cytosol)
   Genes: AICDA or CDA Closed in the default model.

7. MAR06623, EC 2.7.1.21
   deoxyuridine + dGTP -> dGDP + dUMP + H+  (cytosol)
   Genes: TK1
   Evidence: PMID 11812127 Closed in the default model.

8. MAR04642, EC 3.1.3.-
   dUMP + H2O -> deoxyuridine + Pi  (cytosol)
   Genes: NT5C or NT5M Closed in the default model.

9. MAR04644, EC 2.1.1.45
   5,10-methylene-THF + dUMP <-> dihydrofolate + dTMP  (cytosol)
   Genes: TYMS
   Evidence: PMID 15375535, 15992031, 34155, 3567221, 8621617

10. MAR04056, EC 3.1.3.5, 3.1.3.35
   dTMP + H2O -> Pi + thymidine  (cytosol)
   Genes: ACP3 or NT5C2 or NT5C1A or NT5C3A or NT5C or NT5E or NT5C3B or RBAK or NT5C1B or NT5M or NT5C1B-RDH14
   Evidence: PMID 14235544, 15262124, 15990964 Closed in the default model.

11. MAR04485, EC 2.4.2.1, 2.4.2.4
   2-deoxy-D-ribose-1-phosphate + thymine <-> Pi + thymidine  (cytosol)
   Genes: TYMP or PNP
   Evidence: PMID 15262124, 15990964

12. MAR04637, EC 2.7.4.12, 2.7.4.9
   ADP + dTDP <-> ATP + dTMP  (cytosol)
   Genes: DTYMK
   Evidence: PMID 8845311

13. MAR04675, EC 2.7.4.6
   ATP + dUDP -> ADP + dUTP  (mitochondria)
   Genes: NME1-NME2 or NME3 or NME4 or NME5 or NME7 or NME6 or NME1 or NME2
   Evidence: PMID 132087 Closed in the default model.

14. MAR04643, EC 3.6.1.23, 3.6.1.19
   dUTP + H2O -> dUMP + H+ + PPi  (mitochondria)
   Genes: ITPA or DUT
   Evidence: PMID 8631816

15. MAR06621, EC 1.17.4.1
   dUTP + H2O + oxidized thioredoxin <-> thioredoxin + UTP  (mitochondria)
   Genes: (RRM2B and TXN2 and RRM1 and RRM2) or (RRM2B and TXN and RRM1 and RRM2)
   Evidence: PMID 6997299, 8483833

16. Ribonucleoside-Diphosphate Reductase, EC 1.17.4.1
   thioredoxin + UTP <-> dUTP + H2O + oxidized thioredoxin  (mitochondria)
   Evidence: PMID 6997299, 8483833

17. MAR06615, EC 2.7.4.6
   dADP + dTTP -> dATP + dTDP  (mitochondria)
   Genes: NME1-NME2 or NME3 or NME4 or NME5 or NME7 or NME6 or NME1 or NME2
   Evidence: PMID 3026468 Closed in the default model.

18. MAR06612, EC 2.7.4.9
   dADP + dTDP <-> dATP + dTMP  (mitochondria)
   Genes: DTYMK
   Evidence: PMID 8024690

19. MAR04484, EC 3.1.3.5, 3.1.3.35
   dTMP + H2O -> Pi + thymidine  (mitochondria)
   Genes: ACP3 or NT5C2 or NT5C1A or NT5C3A or NT5C or NT5E or NT5C3B or RBAK or NT5C1B or NT5M or NT5C1B-RDH14
   Evidence: PMID 14235544, 15262124, 15990964 Closed in the default model.

20. DTMP Kinase in Mitochondria
   ATP + dTMP -> ADP + dTDP  (mitochondria)
   Genes: DTYMK
   Evidence: PMID 17403938

21. MAR06616, EC 2.7.4.6
   dADP + dTTP -> dATP + dTDP  (nucleus)
   Genes: NME1-NME2 or NME3 or NME4 or NME5 or NME7 or NME6 or NME1 or NME2
   Evidence: PMID 3026468 Closed in the default model.

22. MAR03793, EC 2.6.1.40
   2-methyl-3-oxopropanoate + alanine <-> D-3-amino-isobutanoate + pyruvate  (mitochondria)
   Genes: AGXT2
   Evidence: PMID 5773299

23. MAR03931, EC 1.8.1.9
   H+ + NADPH + oxidized thioredoxin -> NADP+ + thioredoxin  (cytosol)
   Genes: TXNRD2 or TXNRD3 or TXNRD1
   Evidence: PMID 10462449, 11060283, 15110392

24. MAR04008, EC 2.7.4.14, 2.7.4.4
   ADP + UDP <-> ATP + UMP  (cytosol)
   Genes: CMPK1
   Evidence: PMID 10462544, 11912132, 132087, 7581800, 8867780

25. MAR03970, EC 3.1.3.5
   H2O + UMP -> Pi + uridine  (cytosol)
   Genes: NT5C2 or NT5C1A or NT5C3A or NT5C or NT5E or NT5C3B or NT5C1B or NT5M or NT5C1B-RDH14 Closed in the default model.

26. MAR03969, EC 2.7.1.48
   ITP + uridine -> H+ + IDP + UMP  (cytosol)
   Genes: UCK1 or UCK2 Closed in the default model.

27. MAR04579, EC 2.4.2.3
   Pi + uridine -> ribose-1-phosphate + uracil  (cytosol)
   Genes: UPP2 or UPP1
   Evidence: PMID 8339277 Closed in the default model.

28. MAR04343, EC 2.4.2.9
   PRPP + uracil -> PPi + UMP  (cytosol)
   Genes: UPRT

29. MAR04345, EC 1.3.1.2
   5,6-Dihydrouracil + NADP+ <-> H+ + NADPH + uracil  (cytosol)
   Genes: DPYD
   Evidence: PMID 15450176, 8429016

30. MAR05299, EC 2.7.1.48
   ATP + uridine -> ADP + H+ + UMP  (cytosol)
   Genes: UCK1 or UCK2 or UCKL1
   Evidence: PMID 11306702, 9923963 Closed in the default model.

31. MAR05352, EC 2.7.1.48
   dUTP + uridine -> dUDP + H+ + UMP  (cytosol)
   Genes: UCK1 or UCK2 or UCKL1
   Evidence: PMID 11306702, 11494055, 64250, 9923963 Closed in the default model.

32. MAR04034, EC 6.3.5.5
   2 ATP + glutamine + H2O + HCO3- -> 2 ADP + carbamoyl-phosphate + glutamate + 2 H+ + Pi  (cytosol)
   Genes: CAD
   Evidence: PMID 2472341, 29209, 8089153

33. MAR04036, EC 4.1.1.23
   H+ + orotidine-5-phosphate -> CO2 + UMP  (cytosol)
   Genes: UMPS
   Evidence: PMID 856170, 8631878, 9042911

34. MAR04059, EC 3.6.1.5, 3.6.1.6
   H2O + UDP -> H+ + Pi + UMP  (endoplasmic reticulum)
   Genes: ENTPD2 or ENTPD1 or ENTPD3 or CANT1 or ENTPD5 or ENTPD8 or ENTPD4 or ENTPD6
   Evidence: PMID 10858452

35. MAR04060, EC 3.6.1.5, 3.6.1.6
   H2O + UDP -> H+ + Pi + UMP  (extracellular)
   Genes: ENTPD2 or ENTPD1 or ENTPD3 or CANT1 or ENTPD5 or ENTPD8 or ENTPD4 or ENTPD6
   Evidence: PMID 10858452 Closed in the default model.

36. MAR04127, EC 3.6.1.8, 3.6.1.9, 3.6.1.45
   H2O + UDP-glucose -> glucose-1-phosphate + 2 H+ + UMP  (cytosol)
   Genes: ENPP3 or NUDT14 or ENPP1
   Evidence: PMID 11579996, 11946484, 12429023, 12846830, 1315502, 2822037, 2848456, 3001038, 4403504, 7532398, 7860751, 8001561 Closed in the default model.

37. MAR04177, EC 3.1.3.5
   CMP + H2O -> cytidine + Pi  (cytosol)
   Genes: ACP3 or NT5C2 or NT5C1A or NT5C3A or NT5C or NT5E or NT5C3B or RBAK or NT5C1B or NT5M or NT5C1B-RDH14
   Evidence: PMID 7479738 Closed in the default model.

38. MAR04182, EC 2.7.1.-
   cytidine + GTP -> CMP + GDP + H+  (cytosol)
   Genes: FAM20B or FN3KRP or NOL9 or FN3K or FGGY Closed in the default model.

39. MAR04580, EC 3.5.4.5
   cytidine + H2O -> NH3 + uridine  (cytosol)
   Genes: AICDA or CDA or APOBEC4
   Evidence: PMID 17066440, 17560270, 17640070, 17672864, 18306229 Closed in the default model.

40. MAR04676, EC 2.7.1.48
   cytidine + dUTP -> CMP + dUDP + H+  (cytosol)
   Genes: UCK1 or UCK2 or UCKL1
   Evidence: PMID 11306702, 9923963 Closed in the default model.

41. MAR04179, EC 3.1.3.5
   CMP + H2O -> cytidine + Pi  (extracellular)
   Genes: ACP3 or NT5C2 or NT5C1A or NT5C3A or NT5C or NT5E or NT5C3B or RBAK or NT5C1B or NT5M or NT5C1B-RDH14
   Evidence: PMID 7479738 Closed in the default model.

42. MAR04192, EC 3.6.1.5
   CTP + H2O -> CDP + H+ + Pi  (extracellular)
   Genes: ENTPD1 or ENTPD3 or ENTPD8
   Evidence: PMID 15652174, 16752921, 17095758

43. MAR04183, EC 3.6.1.5
   CDP + H2O -> CMP + H+ + Pi  (extracellular)
   Genes: ENTPD1 or ENTPD3 or ENTPD8
   Evidence: PMID 15652174, 16752921, 17095758 Closed in the default model.

44. MAR04210, EC 2.7.1.40
   H+ + PEP + UDP -> pyruvate + UTP  (cytosol)
   Genes: PKM or PKLR
   Evidence: PMID 1009117, 7154942

45. MAR06627, EC 2.7.1.40
   dTDP + H+ + PEP <-> dTTP + pyruvate  (cytosol)
   Genes: PKM or PKLR
   Evidence: PMID 8967971, 10585400

46. MAR06614, EC 2.7.4.6
   dADP + dTTP -> dATP + dTDP  (cytosol)
   Genes: NME1-NME2 or NME3 or NME4 or NME5 or NME7 or NME6 or NME1 or NME2
   Evidence: PMID 3026468 Closed in the default model.

47. MAR04635, EC 2.7.4.6
   ADP + dTTP -> ATP + dTDP  (cytosol)
   Genes: NME1-NME2 or NME3 or NME4 or NME5 or NME7 or NME6 or NME1 or NME2
   Evidence: PMID 132087 Closed in the default model.

48. MAR04006, EC 2.7.4.6
   ADP + UTP -> ATP + UDP  (cytosol)
   Genes: NME1-NME2 or NME3 or NME4 or NME5 or NME7 or NME6 or NME1 or NME2
   Evidence: PMID 132087 Closed in the default model.

49. MAR04032, EC 6.3.4.2
   ATP + NH3 + UTP -> ADP + CTP + H+ + Pi  (cytosol)
   Genes: CTPS2 or CTPS1
   Evidence: PMID 10064135, 7695960, 8365402, 932036 Closed in the default model.

50. MAR04028, EC 2.7.4.6
   ADP + CTP -> ATP + CDP  (cytosol)
   Genes: NME1-NME2 or NME3 or NME4 or NME5 or NME7 or NME6 or NME1 or NME2
   Evidence: PMID 132087 Closed in the default model.

51. MAR04194, EC 6.3.4.2
   ATP + glutamine + H2O + UTP -> ADP + CTP + glutamate + 2 H+ + Pi  (cytosol)
   Genes: CTPS2 or CTPS1
   Evidence: PMID 16820675, 932036 Closed in the default model.

52. MAR04211, EC 3.6.1.19
   H2O + UTP -> H+ + PPi + UMP  (extracellular)
   Genes: ITPA
   Evidence: PMID 15652174, 16752921, 17095758

53. MAR04346, EC 3.5.2.2
   5,6-Dihydrouracil + H2O -> 3-ureidopropionate + H+  (cytosol)
   Genes: DPYSL2 or DPYSL3 or DPYS
   Evidence: PMID 2827580 Closed in the default model.

54. MAR04470, EC 1.3.1.2
   H+ + NADH + thymine -> dihydrothymine + NAD+  (cytosol)
   Genes: DPYD
   Evidence: PMID 1260500, 8615641

55. MAR04736, EC 3.5.2.2
   dihydrothymine + H2O -> 3-ureidoisobutyrate + H+  (cytosol)
   Genes: DPYS
   Evidence: PMID 17065093

56. MAR04819, EC 3.5.1.6
   3-ureidoisobutyrate + H+ + H2O -> CO2 + D-3-amino-isobutanoate + NH3  (cytosol)
   Genes: UPB1
   Evidence: PMID 10542323, 3678231

57. Beta-Ureidopropionase (D-3-Amino-Isobutanoate Forming), EC 3.5.1.6
   3-ureidoisobutyrate + 2 H+ + H2O -> CO2 + D-3-amino-isobutanoate + NH4+  (cytosol)
   Genes: UPB1
   Evidence: PMID 11508704, 5773299

58. MAR04471, EC 1.3.1.2
   H+ + NADH + thymine -> dihydrothymine + NAD+  (mitochondria)
   Genes: DPYD
   Evidence: PMID 1260500, 8615641

59. MAR04472, EC 1.3.1.2
   H+ + NADPH + thymine -> dihydrothymine + NADP+  (cytosol)
   Genes: DPYD
   Evidence: PMID 15450176

60. MAR04577, EC 2.4.2.10
   orotidine-5-phosphate + PPi <-> orotate + PRPP  (cytosol)
   Genes: UMPS
   Evidence: PMID 6338005

61. MAR04575, EC 1.3.5.2, 1.3.1.14
   (S)-dihydroorotate [cytosol] + ubiquinone [mitochondria] <-> orotate [cytosol] + ubiquinol [mitochondria]
   Genes: DHODH
   Evidence: PMID 184741, 199900, 216313, 2540819, 3733756, 6186531, 7196415, 8925840, 9179295

62. MAR04608, EC 3.5.2.3
   (S)-dihydroorotate + H2O -> H+ + N-carbamoyl-L-aspartate  (cytosol)
   Genes: CAD
   Evidence: PMID 2903106, 4831620 Closed in the default model.

63. MAR04050, EC 2.1.3.2
   H+ + N-carbamoyl-L-aspartate + Pi -> aspartate + carbamoyl-phosphate  (cytosol)
   Genes: CAD
   Evidence: PMID 13319326, 29209 Closed in the default model.

64. MAR04672, EC 3.5.4.13
   dCTP + H2O -> dUTP + NH3  (cytosol) Closed in the default model.

65. MAR04673, EC 2.7.4.6
   ADP + dUTP -> ATP + dUDP  (cytosol)
   Genes: NME1-NME2 or NME3 or NME4 or NME5 or NME7 or NME6 or NME1 or NME2
   Evidence: PMID 132087 Closed in the default model.

66. DUTP Diphosphatase
   dUTP + H2O -> dUMP + H+ + PPi  (cytosol) Closed in the default model.

67. MAR06622, EC 1.17.4.1
   thioredoxin + UTP -> dUTP + H2O + oxidized thioredoxin  (nucleus)
   Genes: (RRM2B and TXN2 and RRM1 and RRM2) or (RRM2B and TXN and RRM1 and RRM2)
   Evidence: PMID 6997299, 8483833

68. MAR06624, EC 2.7.1.21
   deoxyuridine + dGTP -> dGDP + dUMP + H+  (mitochondria)
   Genes: TK2
   Evidence: PMID 11812127 Closed in the default model.

69. MAR08072
   2-deoxy-D-ribose-1-phosphate + H2O -> deoxyribose + Pi  (cytosol) Closed in the default model.

70. MAR08637
   cytosine + H2O -> NH3 + uracil  (cytosol)

71. 2-Deoxyguanosine 5-Triphosphate Pyrophosphohydrolase, EC 3.6.1.19
   H2O + dGTP <-> H+ + PPi + dGMP  (extracellular)
   Genes: ITPA
   Evidence: PMID 15652174, 16752921, 17095758

72. DTTP Nucleotidohydrolase, EC 3.6.1.39
   H2O + dTTP -> H+ + Pi + dTDP  (extracellular)
   Genes: ENTPD1 or ENTPD3 or ENTPD8
   Evidence: PMID 1320895, 6097526, 6297538 Closed in the default model.

73. DTDP Diphosphohydrolase, EC 3.6.1.5
   H2O + dTDP -> H+ + Pi + dTMP  (extracellular)
   Genes: ENTPD1 or ENTPD3 or ENTPD8
   Evidence: PMID 15652174, 16752921, 17095758 Closed in the default model.

Genes: NME1-NME2, NME3, NME4, NME5, NME7, NME6, NME1, NME2, AGXT2, TXNRD2, TXNRD3, TXNRD1, UCK1, UCK2, NT5C2, NT5C1A, NT5C3A, NT5C, NT5E, NT5C3B, NT5C1B, NT5M, NT5C1B-RDH14, CMPK1, CTPS2, CTPS1, CAD, UMPS, ACP3, RBAK, ENTPD2, ENTPD1, ENTPD3, CANT1, ENTPD5, ENTPD8, ENTPD4, ENTPD6, ENPP3, NUDT14, ENPP1, FAM20B, FN3KRP, NOL9, FN3K, FGGY, PKM, PKLR, ITPA, UPRT, DPYD, DPYSL2, DPYSL3, DPYS, TYMP, PNP, DCK, AICDA, CDA, UPP2, UPP1, APOBEC4, DHODH, DTYMK, DUT, TYMS, UCKL1, UPB1, RRM2B, TXN2, RRM1, RRM2, TXN, TK1, TK2